One subsystem of Results_151015_negative_control_0.25_iMM904_NADcorrected_1127_FTHFLm (tlawrence3/Tasmanian-Devil), a genome-scale metabolic model of Saccharomyces cerevisiae S288C: 14 reactions and 15 genes.
The model file names no subsystems; reactions are grouped by the subsystem or pathway that their identifiers have in BiGG, VMH, KEGG or MetaCyc, so a group may be only a fragment of its pathway.

1. Chorismate synthase, EC 4.2.3.5
   5 O 1 Carboxyvinyl 3 phosphoshikimate => chorismate + Phosphate  (cytosol)
   Genes: ARO2 [YGL148W]

2. Chorismate mutase, EC 5.4.99.5
   chorismate => Prephenate  (cytosol)
   Genes: ARO7 [YPR060C]

3. Prephenate dehydrogenase, EC 1.3.1.12
   NAD+ + Prephenate => 3 4 Hydroxyphenyl pyruvate + CO2 + Nicotinamide adenine dinucleotide reduced  (cytosol)

4. Prephenate dehydratase, EC 4.2.1.51, 4.2.1.91
   H + Prephenate => CO2 + H2O + Phenylpyruvate  (cytosol)
   Genes: PHA2 [YNL316C]

5. Phenylalanine transaminase, EC 2.6.1.1, 2.6.1.5, 2.6.1.57
   2_Oxoglutarate + L_Phenylalanine <=> L_Glutamate + Phenylpyruvate  (cytosol)
   Genes: ARO9 [YHR137W] or ARO8 [YGL202W]

6. 3-deoxy-D-arabino-heptulosonate 7-phosphate synthetase, EC 2.5.1.54
   D Erythrose 4 phosphate + H2O + Phosphoenolpyruvate => 2 Dehydro 3 deoxy D arabino heptonate 7 phosphate + Phosphate  (cytosol)
   Genes: ARO4 [YBR249C] or ARO3 [YDR035W]

7. 3-dehydroquinate synthase, EC 4.2.3.4
   2 Dehydro 3 deoxy D arabino heptonate 7 phosphate => 3_Dehydroquinate + Phosphate  (cytosol)
   Genes: ARO1 [YDR127W]

8. 3-dehydroquinate dehydratase, irreversible, EC 4.2.1.10
   3_Dehydroquinate => 3_Dehydroshikimate + H2O  (cytosol)
   Genes: ARO1 [YDR127W]

9. 2 deoxy D arabino heptulosonate 7 phosphate synthetase  mitochondrial, EC 2.5.1.54
   D Erythrose 4 phosphate + H2O + Phosphoenolpyruvate => 2 Dehydro 3 deoxy D arabino heptonate 7 phosphate + Phosphate  (mitochondrion)
   Genes: ARO3 [YDR035W]

10. Diamine transaminase, EC 2.3.1.57
   Acetyl_CoA + Spermine => N1_Acetylspermine + Coenzyme_A + H  (cytosol)

11. Indole 3 pyruvate decarboxylase, EC 4.1.1.43, 4.1.1.74
   H + Indolepyruvate <=> CO2 + Indole 3 acetaldehyde  (cytosol)
   Genes: PDC5 [YLR134W] or PDC1 [YLR044C] or PDC6 [YGR087C] or ARO10 [YDR380W]

12. Shikimate kinase, EC 2.7.1.71
   ATP + Shikimate => ADP + H + Shikimate 5 phosphate  (cytosol)
   Genes: ARO1 [YDR127W]

13. L tyrosine N formyltransferase
   10_Formyltetrahydrofolate + L_Tyrosine => N Formyl L tyrosine + H + 5 6 7 8 Tetrahydrofolate  (cytosol)
   Genes: DIT1 [YDR403W]

14. N formyltyrosine oxidase
   2 N Formyl L tyrosine + H + Nicotinamide adenine dinucleotide phosphate reduced => N N bisformyl dityrosine + NADP+  (cytosol)
   Genes: DIT2 [YDR402C] and NCP1 [YHR042W]

Subsystem: Tyrosine, Tryptophan, and Phenylalanine Metabolism